EMBL GEMs Enterococcus massiliensis AM1: Purine metabolism
Organism: Enterococcus massiliensis AM1
3 reactions and 2 genes.
The model file names no subsystems; reactions are grouped by the subsystem or pathway that their identifiers have in BiGG, VMH, KEGG or MetaCyc, so a group may be only a fragment of its pathway.

- Allantoin [extracellular space] + H+ [extracellular space] <-> Allantoin [cytosol] + H+ [cytosol]. Allantoin transport in via proton symport, no gene assigned.
- ATP + Deoxyadenosine -> ADP + DAMP + H+ in the cytosol. Deoxyadenosine kinase (EC 2.7.1.76), encoded by WP_048604406.1.
- ATP + IDP -> ADP + ITP in the cytosol. Nucleoside diphosphate kinase  ATPIDP (EC 2.7.4.6), encoded by WP_048604933.1.

Genes: WP_048604406.1, WP_048604933.1